Citrobacter_portucalensis_Metacyc (JunGeng/Microbiota-D3): genome-scale metabolic model of Citrobacter portucalensis (continued)
- grixazone biosynthesis: 2, 6
- spermidine biosynthesis II: 2, 6
- L-glutamate degradation II: 2, 2
- L-asparagine degradation III (mammalian): 2, 3
- nitric oxide biosynthesis II (mammals): 2, 2
- putrescine biosynthesis II: 2, 3
- putrescine biosynthesis I: 2, 3
- L-arginine degradation IV (arginine decarboxylase/agmatine deiminase pathway): 2, 3
- L-arginine degradation III (arginine decarboxylase/agmatinase pathway): 2, 3
- aminopropanol phosphate biosynthesis II: 2, 3
- putrescine degradation I: 2, 4
- pyruvate fermentation to ethanol III: 2, 3
- pyruvate fermentation to ethanol I: 2, 3
- ethanol degradation II: 2, 2
- ethanol degradation I: 2, 3
- L-alanine degradation I: 2, 3
- L-threonine degradation II: 2, 3
- sulfate activation for sulfonation: 2, 3
- assimilatory sulfate reduction III: 2, 4
- assimilatory sulfate reduction I: 2, 3
- adenine and adenosine salvage I: 2, 4
- adenine and adenosine salvage II: 2, 2
- autoinducer AI-2 biosynthesis II (Vibrio): 2, 2
- autoinducer AI-2 biosynthesis I: 2, 2
- 4-aminobenzoate biosynthesis: 2, 3
- L-cysteine biosynthesis I: 2, 3
- 5-nitroanthranilate degradation: 2, 3
- acyl carrier protein metabolism: 2, 3
- methyl tert-butyl ether degradation: 2, 3
- ethylmalonyl-CoA pathway: 2, 3
- acetyl-CoA fermentation to butanoate II: 2, 3
- ketogenesis: 2, 3
- dalpatein and dalnigrein biosynthesis: 2, 1
- methanogenesis from acetate: 2, 8
- pyruvate fermentation to acetate IV: 2, 8
- acetate and ATP formation from acetyl-CoA I: 2, 8
- L-threonine degradation IV: 2, 4
- lipoate biosynthesis and incorporation I: 2, 2
- lipoate biosynthesis and incorporation II: 2, 2
- vancomycin resistance II: 2, 2
- gamma-glutamyl cycle: 2, 7
- lipoprotein posttranslational modification: 2, 2
- di-trans,poly-cis-undecaprenyl phosphate biosynthesis: 2, 4
- mupirocin biosynthesis: 2, 2
- fatty acid biosynthesis initiation III: 2, 2
- superpathway of fatty acid biosynthesis initiation (E. coli): 2, 3
- fatty acid biosynthesis initiation II: 2, 3
- D-xylose degradation IV: 2, 3
- rhizobactin 1021 biosynthesis: 2, 2
- baumannoferrin biosynthesis: 2, 2
- aminopropanol phosphate biosynthesis I: 2, 2
- 4-hydroxyphenylacetate degradation: 2, 2
- trans-4-hydroxy-L-proline degradation II: 2, 3
- (Kdo)2-lipid A biosynthesis I: 2, 2
- iso-bile acids biosynthesis II: 2, 1
- L-aspartate degradation II: 2, 2
- thiamine diphosphate biosynthesis I (E. coli): 2, 2
- lipoate salvage I: 2, 1
- hydrogen production V: 2, 10
- formate to nitrite electron transfer: 2, 7
- L-selenocysteine biosynthesis II (archaea and eukaryotes): 2, 2
- acetan biosynthesis: 2, 3
- NAD salvage pathway IV (from nicotinamide riboside): 2, 1
- NAD biosynthesis III (from nicotinamide): 2, 2
- L-tryptophan degradation XI (mammalian, via kynurenine): 2, 2
- L-carnitine degradation III: 2, 4
- N-end rule pathway I (prokaryotic): 2, 1
- oxidized GTP and dGTP detoxification: 2, 1
- formaldehyde oxidation II (glutathione-dependent): 2, 2
- nitrate reduction VIIIb (dissimilatory): 2, 4
- NADH to cytochrome bo oxidase electron transfer II: 2, 5
- NADH to cytochrome bd oxidase electron transfer II: 2, 7
- aerobic respiration II (cytochrome c) (yeast): 2, 5
- NAD/NADP-NADH/NADPH mitochondrial interconversion (yeast): 2, 2
- glycerol-3-phosphate to cytochrome bo oxidase electron transfer: 2, 5
- D-lactate to cytochrome bo oxidase electron transfer: 2, 5
- pyruvate to cytochrome bo oxidase electron transfer: 2, 5
- NADH to cytochrome bo oxidase electron transfer I: 2, 18
- succinate to cytochrome bo oxidase electron transfer: 2, 8
- glycerol-3-phosphate to hydrogen peroxide electron transport: 2, 4
- NADH to hydrogen peroxide electron transfer: 2, 14
- aerobic respiration I (cytochrome c): 2, 18
- aerobic respiration III (alternative oxidase pathway): 2, 18
- NADH to cytochrome bd oxidase electron transfer I: 2, 20
- pyruvate fermentation to acetate V: 2, 4
- pyruvate to cytochrome bd oxidase electron transfer: 2, 7
- formate to trimethylamine N-oxide electron transfer: 2, 11
- formate to dimethyl sulfoxide electron transfer: 2, 11
- nitrate reduction III (dissimilatory): 2, 10
- hydrogen to trimethylamine N-oxide electron transfer: 2, 12
- NADH to trimethylamine N-oxide electron transfer: 2, 18
- hydrogen to dimethyl sulfoxide electron transfer: 2, 12
- hydrogen to fumarate electron transfer: 2, 11
- glycerol-3-phosphate to fumarate electron transfer: 2, 7
- NADH to fumarate electron transfer: 2, 17
- nitrate reduction IX (dissimilatory): 2, 7
- nitrate reduction VIII (dissimilatory): 2, 17
- L-phenylalanine degradation IV (mammalian, via side chain): 2, 4
- NADH to dimethyl sulfoxide electron transfer: 2, 18
- D-threonate degradation: 2, 2
- L-threonate degradation: 2, 2
- D-erythronate degradation II: 2, 2
- succinate to cytochrome bd oxidase electron transfer: 2, 10
- D-xylose degradation I: 2, 2
- xanthine and xanthosine salvage: 2, 3
- teichuronic acid biosynthesis (B. subtilis 168): 2, 2
- UDP-N-acetyl-alpha-D-mannosaminouronate biosynthesis: 2, 2
- ethylene biosynthesis III (microbes): 2, 4
- L-proline biosynthesis II (from arginine): 2, 2
- glycogen biosynthesis III (from alpha-maltose 1-phosphate): 2, 2
- trehalose biosynthesis I: 2, 2
- hydroxymethylpyrimidine salvage: 2, 2
- 4-amino-2-methyl-5-diphosphomethylpyrimidine biosynthesis: 2, 2
- NAD phosphorylation and transhydrogenation: 2, 3
- L-cysteine biosynthesis IX (Trichomonas vaginalis): 2, 2
- thiamine salvage I: 2, 2
- lactose and galactose degradation I: 2, 6
- chitin biosynthesis: 2, 2
- streptomycin biosynthesis: 2, 3
- cardiolipin biosynthesis II: 2, 4
- phosphatidylglycerol biosynthesis I (plastidic): 2, 4
- phosphatidylglycerol biosynthesis II (non-plastidic): 2, 4
- peptidoglycan biosynthesis I (meso-diaminopimelate containing): 2, 2
- beta-(1,4)-mannan degradation: 2, 2
- beta-1,4-D-mannosyl-N-acetyl-D-glucosamine degradation: 2, 2
- 1,5-anhydrofructose degradation: 2, 2
- D-sorbitol biosynthesis I: 2, 3
- crotonyl-CoA/ethylmalonyl-CoA/hydroxybutyryl-CoA cycle (engineered): 2, 2
- formate assimilation into 5,10-methylenetetrahydrofolate: 2, 1
- L-glutamate degradation VI (to pyruvate): 2, 3
- mannitol biosynthesis: 2, 3
- bis(guanylyl molybdenum cofactor) biosynthesis: 2, 1
- autoinducer CAI-1 biosynthesis: 1, 1
- hydrogen sulfide biosynthesis II (mammalian): 1, 7
- L-lactaldehyde degradation (anaerobic): 1, 4
- L-rhamnose degradation II: 1, 1
- Kdo transfer to lipid IVA II: 1, 1
- salicylate biosynthesis I: 1, 2
- [2Fe-2S] iron-sulfur cluster biosynthesis: 1, 1
- heme a biosynthesis: 1, 1
- 6-hydroxymethyl-dihydropterin diphosphate biosynthesis V (Pyrococcus): 1, 1
- guanine and guanosine salvage II: 1, 2
- guanine and guanosine salvage III: 1, 1
- 3-(4-sulfophenyl)butanoate degradation: 1, 1
- drosopterin and aurodrosopterin biosynthesis: 1, 1
- threo-tetrahydrobiopterin biosynthesis: 1, 1
- erythro-tetrahydrobiopterin biosynthesis II: 1, 1
- erythro-tetrahydrobiopterin biosynthesis I: 1, 1
- glutathionylspermidine biosynthesis: 1, 2
- ipsdienol biosynthesis: 1, 1
- (3R)-linalool biosynthesis: 1, 1
- viridicatumtoxin biosynthesis: 1, 1
- linalool biosynthesis I: 1, 1
- (3S)-linalool biosynthesis: 1, 1
- geranyl diphosphate biosynthesis: 1, 1
- L-ascorbate degradation IV: 1, 1
- folate polyglutamylation: 1, 1
- glycine betaine degradation II (mammalian): 1, 1
- glycine biosynthesis I: 1, 1
- glycerophosphodiester degradation: 1, 2
- glycerol degradation I: 1, 2
- glycerol degradation III: 1, 3
- L-glutamate biosynthesis III: 1, 5
- ergothioneine biosynthesis I (bacteria): 1, 1
- homoglutathione biosynthesis: 1, 1
- ammonia assimilation cycle I: 1, 1
- ammonia assimilation cycle II: 1, 1
- L-glutamine biosynthesis I: 1, 1
- nitrate reduction II (assimilatory): 1, 1
- L-glutamine degradation I: 1, 3
- beta-D-glucuronide and D-glucuronate degradation: 1, 1
- chitin degradation I (archaea): 1, 1
- D-gluconate degradation: 1, 1
- sorbitol biosynthesis II: 1, 1
- trehalose degradation IV: 1, 3
- D-glucarate degradation II: 1, 2
- Escherichia coli serotype O9a O-antigen biosynthesis: 1, 1
- beta-D-galactosaminyl-(1rarr3)-N-acetyl-alpha-D-galactosamine biosynthesis: 1, 1
- Escherichia coli serotype O86 O-antigen biosynthesis: 1, 1
- glycolate and glyoxylate degradation I: 1, 2
- 2-O-alpha-mannosyl-D-glycerate degradation: 1, 2
- gentisate degradation II: 1, 1
- salicylate degradation IV: 1, 1
- GDP-L-fucose biosynthesis I (from GDP-D-mannose): 1, 1
- GDP-D-perosamine biosynthesis: 1, 1
- GDP-mycosamine biosynthesis: 1, 1
- GDP-L-colitose biosynthesis: 1, 1
- GDP-D-rhamnose biosynthesis: 1, 1
- GDP-6-deoxy-D-talose biosynthesis: 1, 1
- L-galactonate degradation: 1, 1
- cyanate degradation: 1, 1
- pectin degradation II: 1, 1
- D-galactonate degradation: 1, 1
- D-galactarate degradation II: 1, 1
- 4-aminobutanoate degradation III: 1, 2
- felinine and 3-methyl-3-sulfanylbutan-1-ol biosynthesis: 1, 2
- D-serine degradation: 1, 2
- L-cysteine degradation II: 1, 2
- L-serine degradation: 1, 2
- L-cysteine biosynthesis III (from L-homocysteine): 1, 2
- hypoglycin biosynthesis: 1, 2
- sucrose degradation VII (sucrose 3-dehydrogenase): 1, 3
- methyl phomopsenoate biosynthesis: 1, 1
- monoacylglycerol metabolism (yeast): 1, 1
- GDP-D-glycero-alpha-D-manno-heptose biosynthesis: 1, 2
- pyruvate fermentation to acetate VIII: 1, 1
- tRNA-uridine 2-thiolation (thermophilic bacteria): 1, 1
- tRNA-uridine 2-thiolation (mammalian mitochondria): 1, 1
- tRNA-uridine 2-thiolation (cytoplasmic): 1, 1
- L-alanine biosynthesis III: 1, 1
- taurine degradation IV: 1, 1
- fatty acid beta-oxidation III (unsaturated, odd number): 1, 2
- guanylyl molybdenum cofactor biosynthesis: 1, 1
- DIBOA-glucoside biosynthesis: 1, 1
- demethylmenaquinol-8 biosynthesis I: 1, 1
- pyruvate fermentation to acetoin III: 1, 1
- acrylate degradation: 1, 1
- alginate degradation: 1, 1
- ribitol degradation: 1, 1
- pyrimidine nucleobases salvage II: 1, 1
- hydrogen sulfide biosynthesis I: 1, 1
- UTP and CTP dephosphorylation II: 1, 2
- polybrominated dihydroxylated diphenyl ethers biosynthesis: 1, 1
- spongiadioxin C biosynthesis: 1, 1
- polybrominated phenols biosynthesis: 1, 1
- p-HBAD biosynthesis: 1, 1
- 4-hydroxybenzoate biosynthesis II (bacteria): 1, 1
- L-tyrosine biosynthesis II: 1, 2
- salinosporamide A biosynthesis: 1, 2
- L-tyrosine biosynthesis III: 1, 2
- L-phenylalanine biosynthesis II: 1, 2
- phospholipid remodeling (phosphatidylethanolamine, yeast): 1, 1
- methanol oxidation to formaldehyde IV: 1, 2
- L-proline degradation: 1, 1
- ethylene biosynthesis II (microbes): 1, 1
- L-arginine degradation I (arginase pathway): 1, 1
- L-valine degradation II: 1, 1
- L-leucine degradation IV (Stickland reaction): 1, 2
- L-leucine degradation III: 1, 2
- L-isoleucine biosynthesis V: 1, 1
- L-isoleucine degradation II: 1, 1
- lactose degradation III: 1, 2
- superpathway of L-aspartate and L-asparagine biosynthesis: 1, 2
- L-asparagine degradation I: 1, 2
- L-asparagine biosynthesis II: 1, 2
- spermidine biosynthesis III: 1, 2
- arginine dependent acid resistance: 1, 2
- 4-hydroxy-2(1H)-quinolone biosynthesis: 1, 2
- acridone alkaloid biosynthesis: 1, 2
- adenosine nucleotides degradation III: 1, 2
- putrescine degradation IV: 1, 3
- putrescine degradation V: 1, 3
- melibiose degradation: 1, 1
- acetaldehyde biosynthesis I: 1, 1
- pyruvate fermentation to ethanol II: 1, 1
- L-alanine degradation III: 1, 2
- L-alanine biosynthesis II: 1, 2
- plastoquinol-9 biosynthesis II: 1, 1
- ubiquinol-9 biosynthesis (prokaryotic): 1, 1
- menaquinol-8 biosynthesis: 1, 1
- fatty acid beta-oxidation (peroxisome, yeast): 1, 2
- N-acetylneuraminate and N-acetylmannosamine degradation II: 1, 1
- phosphate acquisition: 1, 1
- acyl carrier protein activation: 1, 2
- protein O-glycosylation (Neisseria): 1, 1
- crotonate fermentation (to acetate and cyclohexane carboxylate): 1, 2
- 2-methylpropene degradation: 1, 2
- glutaryl-CoA degradation: 1, 2
- pyruvate fermentation to butanol II (engineered): 1, 2
- isopropanol biosynthesis (engineered): 1, 2
- pyruvate fermentation to hexanol (engineered): 1, 2
- polyhydroxybutanoate biosynthesis: 1, 2
- pyruvate fermentation to acetone: 1, 2
- pyruvate fermentation to butanoate: 1, 2
- pyruvate fermentation to butanol I: 1, 2
- acetoacetate degradation (to acetyl CoA): 1, 2
- pyruvate fermentation to (S)-acetoin: 1, 5
- pyruvate fermentation to (R)-acetoin I: 1, 5
- pyruvate fermentation to (R)-acetoin II: 1, 5
- glycine degradation (Stickland reaction): 1, 5
- ethanol degradation III: 1, 1
- cis-genanyl-CoA degradation: 1, 1
- acetate conversion to acetyl-CoA: 1, 1
- ethanol degradation IV: 1, 1
- triethylamine degradation: 1, 3
- 2-aminoethylphosphonate degradation I: 1, 3
- 8-amino-7-oxononanoate biosynthesis III: 1, 1
- lipoate biosynthesis and incorporation III (Bacillus): 1, 1
- 2-oxoisovalerate decarboxylation to isobutanoyl-CoA: 1, 1
- 5-hydroxymethylfurfural degradation: 1, 1
- S-methyl-5-thio-alpha-D-ribose 1-phosphate degradation I: 1, 1
- D-serine metabolism: 1, 1
- phenazine-1-carboxylate biosynthesis: 1, 1
- triclosan resistance: 1, 1
- octaprenyl diphosphate biosynthesis: 1, 1
- uracil degradation III: 1, 1
- trehalose degradation VI (periplasmic): 1, 2
- indole-3-acetate biosynthesis VI (bacteria): 1, 1
- L-tryptophan degradation VIII (to tryptophol): 1, 1
- succinate fermentation to butanoate: 1, 1
- NADH repair: 1, 1
- androstenedione degradation: 1, 1
- phthiocerol biosynthesis: 1, 1
- palmitoleate biosynthesis II (plants and bacteria): 1, 1
- L-lyxonate degradation: 1, 1
- L-arabinose degradation III: 1, 1
- vitamin B6 degradation: 1, 1
- L-aspartate degradation I: 1, 1
- L-aspartate biosynthesis: 1, 1
- candicidin biosynthesis: 1, 2
- methylthiopropanoate degradation I (cleavage): 1, 1
- lipoate salvage II: 1, 1
- acetone degradation III (to propane-1,2-diol): 1, 1
- xyloglucan degradation II (exoglucanase): 1, 2
- fatty acid biosynthesis (plant mitochondria): 1, 1
- betalamic acid biosynthesis: 1, 1
- tetrathionate reduction I (to thiosulfate): 1, 3
- rhamnogalacturonan type I degradation II (bacteria): 1, 1
- nitrate reduction IV (dissimilatory): 1, 2
- glycine biosynthesis II: 1, 1
- mannosylglucosylglycerate biosynthesis I: 1, 1
- triacylglycerol degradation: 1, 1
- L-serine biosynthesis II: 1, 1
- m-cresol degradation: 1, 1
- 3-chlorobenzoate degradation III (via gentisate): 1, 1
- thioredoxin pathway: 1, 1
- gallate biosynthesis: 1, 1
- quinate degradation II: 1, 1
- quinate degradation I: 1, 1
- malonate decarboxylase activation: 1, 1
- xanthan biosynthesis: 1, 2
- juvenile hormone III biosynthesis I: 1, 1
- oleate biosynthesis IV (anaerobic): 1, 1
- rosmarinic acid biosynthesis II: 1, 1
- guanosine nucleotides degradation II: 1, 1
- sulfolactate degradation I: 1, 1
- glutathione degradation (DUG pathway - yeast): 1, 4
- NAD salvage pathway III (to nicotinamide riboside): 1, 1
- glutathione-glutaredoxin redox reactions: 1, 1
- choline biosynthesis I: 1, 1
- limonene degradation III (to perillate): 1, 11
- 8-amino-7-oxononanoate biosynthesis II: 1, 1
- cis-zeatin biosynthesis: 1, 1
- 3-oxoadipate degradation: 1, 1
- cyclopropane fatty acid (CFA) biosynthesis: 1, 2
- Kdo transfer to lipid IVA III (Chlamydia): 1, 1
- 2-hydroxyparaconate and itatartarate biosynthesis: 1, 1
- itaconate biosynthesis II: 1, 1
- 3-methylbutanol biosynthesis (engineered): 1, 1
- phosphopantothenate biosynthesis III (archaebacteria): 1, 2
- L-lysine degradation II (L-pipecolate pathway): 1, 4
- L-lysine biosynthesis IV: 1, 4
- L-lysine degradation V: 1, 4
- L-lysine biosynthesis V: 1, 4
- L-lysine degradation XI (mammalian): 1, 4
- fructose degradation: 1, 1
- Fe(II) oxidation: 1, 14
- superpathway of glycolysis, pyruvate dehydrogenase, TCA, and glyoxylate bypass: 1, 2
- ammonia oxidation II (anaerobic): 1, 1
- L-glutamine degradation II: 1, 3
- L-glutamate biosynthesis I: 1, 3
- arsenate detoxification II (glutaredoxin): 1, 2
- ATP biosynthesis: 1, 6
- adenosylcobalamin salvage from cobalamin: 1, 2
- cobalamin salvage (eukaryotic): 1, 2
- L-asparagine biosynthesis I: 1, 1
- D-malate degradation: 1, 1
- L-malate degradation II: 1, 2
- methylglyoxal degradation IV: 1, 1
- phosalacine biosynthesis: 1, 1
- phosphinothricin tripeptide biosynthesis: 1, 1
- penicillin G and penicillin V biosynthesis: 1, 1
- phenylacetate degradation II (anaerobic): 1, 1
- L-phenylalanine degradation VI (Stickland reaction): 1, 3
- L-phenylalanine degradation II (anaerobic): 1, 3
- L-phenylalanine degradation III: 1, 3
- nitrate reduction I (denitrification): 1, 2
- nitrate reduction VII (denitrification): 1, 2
- formaldehyde oxidation V (bacillithiol-dependent): 1, 1
- IM-2 type gamma-butyrolactones biosynthesis: 1, 2
- D-erythronate degradation I: 1, 1
- hentriaconta-3,6,9,12,15,19,22,25,28-nonaene biosynthesis: 1, 1
- jasmonoyl-L-isoleucine inactivation: 1, 1
- thiosulfate disproportionation III (quinone): 1, 5
- roseoflavin biosynthesis: 1, 1
- oleandomycin activation/inactivation: 1, 4
- D-arabitol degradation: 1, 1
- heme b biosynthesis IV (Gram-positive bacteria): 1, 1
- urea degradation II: 1, 3
- pyrimidine nucleobases salvage I: 1, 1
- UDP-alpha-D-glucuronate biosynthesis (from UDP-glucose): 1, 1
- colanic acid building blocks biosynthesis: 1, 2
- superpathway of UDP-glucose-derived O-antigen building blocks biosynthesis: 1, 2
- UDP-alpha-D-galactose biosynthesis: 1, 2
- mycolyl-arabinogalactan-peptidoglycan complex biosynthesis: 1, 2
- UDP-N-acetyl-D-galactosamine biosynthesis I: 1, 1
- L-homomethionine biosynthesis: 1, 1
- dimethylsulfoniopropanoate biosynthesis III (algae): 1, 1
- L-ascorbate biosynthesis V: 1, 1
- UDP-alpha-D-galacturonate biosynthesis I (from UDP-D-glucuronate): 1, 1
- atrazine degradation I (aerobic): 1, 1
- rosmarinic acid biosynthesis I: 1, 2
- L-tyrosine degradation V (Stickland reaction): 1, 2
- 4-hydroxybenzoate biosynthesis I (eukaryotes): 1, 2
- (S)-reticuline biosynthesis I: 1, 2
- atromentin biosynthesis: 1, 2
- L-tyrosine degradation IV (to 4-methylphenol): 1, 2
- L-tyrosine degradation III: 1, 2
- 4-hydroxyphenylpyruvate biosynthesis: 1, 2
- L-tyrosine degradation I: 1, 2
- L-tyrosine degradation II: 1, 2
- ectoine degradation: 1, 1
- pyoverdine I biosynthesis: 1, 1
- rutin degradation: 1, 2
- sucrose degradation V (sucrose alpha-glucosidase): 1, 1
- L-ornithine degradation II (Stickland reaction): 1, 1
- L-arginine degradation VI (arginase 2 pathway): 1, 1
- trehalose biosynthesis III: 1, 1
- trehalose biosynthesis II: 1, 1
- PRPP biosynthesis: 1, 1
- glycine biosynthesis IV: 1, 1
- L-threonine degradation III (to methylglyoxal): 1, 2
- L-threonine degradation V: 1, 2
- thiosulfate disproportionation IV (rhodanese): 1, 4
- fermentation to 2-methylbutanoate: 1, 1
- beta-alanine biosynthesis II: 1, 2
- acyl-CoA hydrolysis: 1, 1
- thiamine diphosphate biosynthesis IV (eukaryotes): 1, 1
- thiamine diphosphate biosynthesis II (Bacillus): 1, 1
- 3-dimethylallyl-4-hydroxybenzoate biosynthesis: 1, 1
- L-phenylalanine biosynthesis III (cytosolic, plants): 1, 1
- glycogen degradation II: 1, 1
- starch degradation III: 1, 1
- starch degradation V: 1, 1
- dissimilatory sulfate reduction II (to thiosulfate): 1, 2
- dissimilatory sulfate reduction I (to hydrogen sufide)): 1, 2
- assimilatory sulfate reduction II: 1, 2
- sulfite oxidation III: 1, 2
- nicotine degradation II (pyrrolidine pathway): 1, 1
- N-methylpyrrolidone degradation: 1, 2
- 4-aminobutanoate degradation IV: 1, 2
- superpathway of phospholipid biosynthesis II (plants): 1, 1
- phosphatidylethanolamine biosynthesis I: 1, 1
- pyruvate fermentation to acetate VI: 1, 2
- sulfolactate degradation II: 1, 3
- sulfoacetaldehyde degradation I: 1, 3
- sucrose biosynthesis III: 1, 1
- spermine and spermidine degradation I: 1, 1
- Methanobacterium thermoautotrophicum biosynthetic metabolism: 1, 1
- superpathway of coenzyme A biosynthesis III (mammals): 1, 1
- phosphopantothenate biosynthesis II: 1, 1
- D-sorbitol degradation II: 1, 2
- L-sorbose degradation: 1, 2
- syringate degradation: 1, 1
- methylgallate degradation: 1, 1
- protocatechuate degradation I (meta-cleavage pathway): 1, 1
- D-cycloserine biosynthesis: 1, 1
- seleno-amino acid biosynthesis (plants): 1, 1
- superpathway of ornithine degradation: 1, 1
- putrescine biosynthesis III: 1, 1
- L-citrulline degradation: 1, 1
- sedoheptulose bisphosphate bypass: 1, 1
- zwittermicin A biosynthesis: 1, 1
- 2'-deoxymugineic acid phytosiderophore biosynthesis: 1, 1
- S-adenosyl-L-methionine biosynthesis: 1, 1
- ethylene biosynthesis I (plants): 1, 1
- L-methionine degradation I (to L-homocysteine): 1, 1
- aldoxime degradation: 1, 1
- CMP-N-acetylneuraminate biosynthesis I (eukaryotes): 1, 1
- N-acetylglucosamine degradation II: 1, 1
- myo-inositol degradation II: 1, 2
- myo-, chiro- and scyllo-inositol degradation: 1, 2
- S-methyl-L-methionine cycle: 1, 1
- S-methyl-5'-thioadenosine degradation I: 1, 1
- S-methyl-5'-thioadenosine degradation IV: 1, 1
- propanoyl CoA degradation I: 1, 1
- methanol oxidation to formaldehyde II: 1, 1
- D-mannose degradation: 1, 1
- mannitol degradation II: 1, 1
- mannitol degradation I: 1, 1
- L-arabinose degradation IV: 1, 1
- glycolate and glyoxylate degradation II: 1, 1
- L-lysine degradation X: 1, 1
- L-lysine degradation I: 1, 1
- bisucaberin biosynthesis: 1, 1
- desferrioxamine E biosynthesis: 1, 1
- desferrioxamine B biosynthesis: 1, 1
- lupanine biosynthesis: 1, 1
- aminopropylcadaverine biosynthesis: 1, 1